A KEGG organism pathway
Organism: Brucella canis SVA13 (Prokaryotes > Bacteria > Alphaproteobacteria > Brucella)
The steps and any description are KEGG's general ones. This genome's genes are matched to them by orthology.

## Reactions
* 1-Hydroxymethylnaphthalene => 1-Naphthaldehyde. 1-Hydroxymethylnaphthalene + NAD+ <=> 1-Naphthaldehyde + NADH + H+ (R06917, EC 1.1.1.1). Catalysed by alcohol dehydrogenase: DA85_13980, DA85_04050; S-(hydroxymethyl)glutathione dehydrogenase / alcohol dehydrogenase: DA85_00635; alcohol dehydrogenase, propanol-preferring: DA85_00985, DA85_05065.
* (2-Naphthyl)methanol => 2-Naphthaldehyde. (2-Naphthyl)methanol + NAD+ <=> 2-Naphthaldehyde + NADH + H+ (R06927, EC 1.1.1.1). Catalysed by alcohol dehydrogenase: DA85_13980, DA85_04050; S-(hydroxymethyl)glutathione dehydrogenase / alcohol dehydrogenase: DA85_00635; alcohol dehydrogenase, propanol-preferring: DA85_00985, DA85_05065.

Name of this pathway: Naphthalene degradation - Brucella canis SVA13
KEGG pathway bcas00626
Class: Metabolism > Xenobiotics biodegradation and metabolism
